Riboflavin, FMN and FAD metabolism in Thermus thermophilus HB8
Subsystem of Thermus thermophilus HB8 SEED model (ModelSEED/ProjectNotebooks), a genome-scale metabolic model of Thermus thermophilus HB8. It holds 8 reactions and 5 genes.

1. GTP 7,8-8,9-dihydrolase (pyrophosphate-forming), EC 3.5.4.25
   3 H2O + GTP => PPi + Formate + H+ + 2,5-Diamino-6-(5'-phosphoribosylamino)-4-pyrimidineone  (cytosol)
   Genes: peg.1199

2. 2,5-Diamino-6-hydroxy-4-(5-phosphoribosylamino)-pyrimidine, EC 3.5.4.26
   H2O + H+ + 2,5-Diamino-6-(5'-phosphoribosylamino)-4-pyrimidineone => NH3 + 5-Amino-6--5-phosphoribosylaminouracil  (cytosol)
   Genes: peg.1201

3. 5-amino-6-(5-phosphoribitylamino)uracil:NADP+ 1'-oxidoreductase, EC 1.1.1.193
   NADP + 5-Amino-6--5-phosphoribitylaminouracil <=> NADPH + H+ + 5-Amino-6--5-phosphoribosylaminouracil  (cytosol)
   Genes: peg.1201

4. 3,4-Dihydroxy-2-butanone 4-phosphate synthase, EC 4.1.99.12
   D-Ribulose5-phosphate => Formate + H+ + 3-4-dihydroxy-2-butanone4-phosphate  (cytosol)
   Genes: peg.1199

5. 6,7-Dimethyl-8-(1-D-ribityl)lumazine:6,7-dimethyl-8-(1-D-ribityl), EC 2.5.1.9
   4--1-D-Ribitylamino-5-aminouracil + 3-4-dihydroxy-2-butanone4-phosphate <=> 2 H2O + Phosphate + H+ + 6-7-Dimethyl-8--1-D-ribityllumazine  (cytosol)
   Genes: peg.367

6. 6,7-Dimethyl-8-(1-D-ribityl)lumazine:6,7-dimethyl-8-(1-D-ribityl), EC 2.5.1.9
   2 6-7-Dimethyl-8--1-D-ribityllumazine => Riboflavin + 4--1-D-Ribitylamino-5-aminouracil  (cytosol)
   Genes: peg.1200

7. ATP:riboflavin 5'-phosphotransferase, EC 2.7.1.26
   ATP + Riboflavin <=> ADP + FMN  (cytosol)
   Genes: peg.660

8. ATP:FMN adenylyltransferase, EC 2.7.7.2
   ATP + FMN => PPi + FAD  (cytosol)
   Genes: peg.660